Cell wall biosynthesis in Ureaplasma urealyticum serovar 8 str ATCC 27618
Subsystem of AGORA2 Ureaplasma urealyticum serovar 8 str ATCC 27618, a genome-scale metabolic model of Ureaplasma urealyticum serovar 8 str ATCC 27618, version 2.01. It holds 3 reactions and 2 genes.

1. Hexadecanoyl(palmitoyl)-glycerol-3-phosphate O-acyltransferase
   Glycerol 3-phosphate + fa6coa,Iso-C16:0 CoA Isohexadecanoyl-CoA <-> 1-hexadecanoyl-sn-glycerol 3-phosphate + CoA  (cytosol)
   Genes: g.2647.peg.271 and g.2647.peg.620

2. Stearoyl-glycerol-3-phosphate O-acyltransferase
   Glycerol 3-phosphate + Stearoyl-CoA (n-C18:0CoA) -> 1-octadecanoyl-sn-glycerol 3-phosphate + CoA  (cytosol)
   Genes: g.2647.peg.620 and g.2647.peg.271

3. Tetradecanoyl-CoA(myristoyl)-glycerol-3-phosphate O-acyltransferase
   Glycerol 3-phosphate + Tetradecanoyl-CoA (n-C14:0CoA) <-> 1-tetradecanoyl-sn-glycerol 3-phosphate + CoA  (cytosol)
   Genes: g.2647.peg.620 and g.2647.peg.271